# Cardiolipin Biosynthesis CL(18:1(9Z)/22:5(4Z,7Z,10Z,13Z,16Z)/22:5(4Z,7Z,10Z,13Z,16Z)/16:0) (SMP0029175, PW030052)

Organism: Homo sapiens
Category: Metabolite Pathway / Metabolic

## Description
Cardiolipin (CL) is an important component of the inner mitochondrial membrane where it constitutes about 20% of the total lipid composition. It is essential for the optimal function of numerous enzymes that are involved in mitochondrial energy metabolism. (Wikipedia) Cardiolipin biosynthesis occurs mainly in the mitochondria, but there also exists an alternative synthesis route for CDP-diacylglycerol that takes place in the endoplasmic reticulum. This second route may supplement this pathway. All membrane-localized enzymes are coloured dark green in the image. First, dihydroxyacetone phosphate (or glycerone phosphate) from glycolysis is used by the cytosolic enzyme glycerol-3-phosphate dehydrogenase [NAD(+)] to synthesize sn-glycerol 3-phosphate. Second, the mitochondrial outer membrane enzyme glycerol-3-phosphate acyltransferase esterifies an acyl-group to the sn-1 position of sn-glycerol 3-phosphate to form 1-acyl-sn-glycerol 3-phosphate (lysophosphatidic acid or LPA). Third, the enzyme 1-acyl-sn-glycerol-3-phosphate acyltransferase converts LPA into phosphatidic acid (PA or 1,2-diacyl-sn-glycerol 3-phosphate) by esterifying an acyl-group to the sn-2 position of the glycerol backbone. PA is then transferred to the inner mitochondrial membrane to continue cardiolipin synthesis. Fourth, magnesium-dependent phosphatidate cytidylyltransferase catalyzes the conversion of PA into CDP-diacylglycerol. Fifth, CDP-diacylglycerol--glycerol-3-phosphate 3-phosphatidyltransferase synthesizes phosphatidylglycerophosphate (PGP). Sixth, phosphatidylglycerophosphatase and protein-tyrosine phosphatase dephosphorylates PGP to form phosphatidylglycerol (PG). Last, cardiolipin synthase catalyzes the synthesis of cardiolipin by transferring a phosphatidyl group from a second CDP-diacylglycerol to PG. It requires a divalent metal cation cofactor.

## Proteins
Phosphatidate cytidylyltransferase 2 (CDS2, O95674); Cardiolipin synthase (CRLS1, Q9UJA2); CDP-diacylglycerol--glycerol-3-phosphate 3-phosphatidyltransferase, mitochondrial (PGS1, Q32NB8); Glycerol-3-phosphate acyltransferase 1, mitochondrial (GPAM, Q9HCL2); Glycerol-3-phosphate dehydrogenase [NAD(+)], cytoplasmic (GPD1, P21695); Phosphatidylglycerophosphatase and protein-tyrosine phosphatase 1 (PTPMT1, Q8WUK0); 1-acyl-sn-glycerol-3-phosphate acyltransferase epsilon (AGPAT5, Q9NUQ2)

## Metabolites
CDP-DG(18:1(9Z)/22:5(4Z,7Z,10Z,13Z,16Z)); CDP-DG(22:5(4Z,7Z,10Z,13Z,16Z)/16:0); CL(18:1(9Z)/22:5(4Z,7Z,10Z,13Z,16Z)/22:5(4Z,7Z,10Z,13Z,16Z)/16:0); Coenzyme A; Cytidine monophosphate; Cytidine triphosphate; Dihydroxyacetone phosphate; Glycerol 3-phosphate; Hydrogen Ion; LPA(18:1(9Z)/0:0); NAD; NADH; Oleoyl-CoA; Osbondoyl-CoA; PA(18:1(9Z)/22:5(4Z,7Z,10Z,13Z,16Z)); PG(18:1(9Z)/22:5(4Z,7Z,10Z,13Z,16Z)); PGP(18:1(9Z)/22:5(4Z,7Z,10Z,13Z,16Z)); Phosphate; Pyrophosphate; Water

## Steps
1. NADH + Dihydroxyacetone phosphate + Hydrogen Ion => NAD + Glycerol 3-phosphate; catalysed by Glycerol-3-phosphate dehydrogenase [NAD(+)], cytoplasmic (GPD1)
2. Oleoyl-CoA + Glycerol 3-phosphate => Coenzyme A + LPA(18:1(9Z)/0:0); catalysed by Glycerol-3-phosphate acyltransferase 1, mitochondrial (GPAM)
3. Osbondoyl-CoA + LPA(18:1(9Z)/0:0) => Coenzyme A + PA(18:1(9Z)/22:5(4Z,7Z,10Z,13Z,16Z)); catalysed by 1-acyl-sn-glycerol-3-phosphate acyltransferase epsilon (AGPAT5)
4. Cytidine triphosphate + PA(18:1(9Z)/22:5(4Z,7Z,10Z,13Z,16Z)) => CDP-DG(18:1(9Z)/22:5(4Z,7Z,10Z,13Z,16Z)) + Pyrophosphate; catalysed by Phosphatidate cytidylyltransferase 2 (CDS2); EC 2.7.7.41
5. CDP-DG(18:1(9Z)/22:5(4Z,7Z,10Z,13Z,16Z)) + Glycerol 3-phosphate => Cytidine monophosphate + PGP(18:1(9Z)/22:5(4Z,7Z,10Z,13Z,16Z)); catalysed by CDP-diacylglycerol--glycerol-3-phosphate 3-phosphatidyltransferase, mitochondrial (PGS1); EC 2.7.8.5
6. Water + PGP(18:1(9Z)/22:5(4Z,7Z,10Z,13Z,16Z)) => PG(18:1(9Z)/22:5(4Z,7Z,10Z,13Z,16Z)) + Phosphate; catalysed by Phosphatidylglycerophosphatase and protein-tyrosine phosphatase 1 (PTPMT1)
7. PG(18:1(9Z)/22:5(4Z,7Z,10Z,13Z,16Z)) + CDP-DG(22:5(4Z,7Z,10Z,13Z,16Z)/16:0) => Cytidine monophosphate + CL(18:1(9Z)/22:5(4Z,7Z,10Z,13Z,16Z)/22:5(4Z,7Z,10Z,13Z,16Z)/16:0); catalysed by Cardiolipin synthase (CRLS1)

## Linked pathways
Glycolysis via Dihydroxyacetone phosphate

## References
PMID 16678169, PMID 21173190, PMID 22409430, PMID 18238778, PMID 16460752, PMID 24549054, PMID 7772607, PMID 14702039, PMID 17974005